One subsystem of AGORA2 Blautia torques ERR1022304, a genome-scale metabolic model of Blautia torques ERR1022304, version 2.01: 13 reactions and 16 genes.

- 2-Dehydro-3-deoxy-D-gluconate 6-phosphate <-> Glyceraldehyde 3-phosphate + Pyruvate in the cytosol. 2-dehydro-3-deoxy-D-gluconate-6-phosphate (EC 4.1.2.14), encoded by ERR1022304.contigs.RAST.CDS.2260 and ERR1022304.contigs.RAST.CDS.2260.
- 2-deoxy-D-ribose 5-phosphate(2-) <-> Acetaldehyde + Glyceraldehyde 3-phosphate in the cytosol. 2-Deoxy-D-ribose-5-phosphate acetaldehyde-lyase (EC 4.1.2.4), encoded by ERR1022304.contigs.RAST.CDS.584 or ERR1022304.contigs.RAST.CDS.1551.
- alpha-D-Ribose 5-phosphate + D-xylulose 5-phosphate(2-) <-> Glyceraldehyde 3-phosphate + Sedoheptulose 7-phosphate in the cytosol. Transketolase (EC 2.2.1.1), encoded by ERR1022304.contigs.RAST.CDS.578 or ERR1022304.contigs.RAST.CDS.577.
- D-Erythrose 4-phosphate + D-xylulose 5-phosphate(2-) <-> D-Fructose 6-phosphate + Glyceraldehyde 3-phosphate in the cytosol. Transketolase (EC 2.2.1.1), encoded by ERR1022304.contigs.RAST.CDS.578 or ERR1022304.contigs.RAST.CDS.577.
- ATP + Sedoheptulose 7-phosphate -> ADP + H+ + Sedoheptulose 1,7-bisphosphate in the cytosol. ATPSedoheptulose 7-phosphate 1-phosphotransferase (EC 2.7.1.11), encoded by ERR1022304.contigs.RAST.CDS.1088 or ERR1022304.contigs.RAST.CDS.1711 or ERR1022304.contigs.RAST.CDS.573 or ERR1022304.contigs.RAST.CDS.876.
- Sedoheptulose 1,7-bisphosphate <-> Dihydroxyacetone phosphate + D-Erythrose 4-phosphate in the cytosol. Sedoheptulose 1,7-bisphosphate D-glyceraldehyde-3-phosphate-lyase (EC 4.1.2.13), encoded by ERR1022304.contigs.RAST.CDS.1947.
- alpha-D-Ribose 1-phosphate <-> alpha-D-Ribose 5-phosphate in the cytosol. Phosphopentomutase (EC 5.4.2.-, 5.4.2.2, 5.4.2.7), encoded by ERR1022304.contigs.RAST.CDS.581.
- ATP + alpha-D-Ribose 5-phosphate <-> AMP + H+ + 5-Phospho-alpha-D-ribose 1-diphosphate in the cytosol. Phosphoribosylpyrophosphate Synthetase (EC 2.7.6.1), encoded by ERR1022304.contigs.RAST.CDS.1117 or ERR1022304.contigs.RAST.CDS.2438.
- alpha-D-Ribose 5-phosphate <-> D-ribulose 5-phosphate(2-) in the cytosol. Ribose-5-Phosphate Isomerase (EC 5.3.1.6), encoded by ERR1022304.contigs.RAST.CDS.2542.
- D-ribulose 5-phosphate(2-) <-> D-xylulose 5-phosphate(2-) in the cytosol. Ribulose 5-Phosphate 3-Epimerase (EC 5.1.3.1), encoded by ERR1022304.contigs.RAST.CDS.2521 or ERR1022304.contigs.RAST.CDS.37.
- ATP + L-Ribulose -> ADP + H+ + L-Ribulose 5-phosphate in the cytosol. L-ribulokinase (L-ribulose) (EC 2.7.1.16), no gene assigned.
- ATP + D-xylulose -> ADP + H+ + D-xylulose 5-phosphate(2-) in the cytosol. Xylulokinase (EC 2.7.1.17), no gene assigned.
- 2-Deoxy-D-ribose 1-phosphate <-> 2-deoxy-D-ribose 5-phosphate(2-) in the cytosol. 2-Deoxy-D-Ribose 1-Phosphate 1, 5-Phosphomutase Ec:5.4.2.7, encoded by ERR1022304.contigs.RAST.CDS.581.

Genes: ERR1022304.contigs.RAST.CDS.584, ERR1022304.contigs.RAST.CDS.1551, ERR1022304.contigs.RAST.CDS.2260, ERR1022304.contigs.RAST.CDS.1947, ERR1022304.contigs.RAST.CDS.1088, ERR1022304.contigs.RAST.CDS.1711, ERR1022304.contigs.RAST.CDS.573, ERR1022304.contigs.RAST.CDS.876, ERR1022304.contigs.RAST.CDS.581, ERR1022304.contigs.RAST.CDS.1117, ERR1022304.contigs.RAST.CDS.2438, ERR1022304.contigs.RAST.CDS.2521, ERR1022304.contigs.RAST.CDS.37, ERR1022304.contigs.RAST.CDS.2542, ERR1022304.contigs.RAST.CDS.578, ERR1022304.contigs.RAST.CDS.577

Subsystem: Pentose phosphate pathway